A KEGG organism pathway
Organism: Mycoplasmoides genitalium M6282 (Prokaryotes > Bacteria > Mycoplasmatota > Mycoplasmoides)
The steps and any description are KEGG's general ones. This genome's genes are matched to them by orthology.

Genes:
- CM3_01930: molecular chaperone DnaK [K04043]
- groEL (CM3_02470): chaperonin GroEL [K04077; EC 5.6.1.7]
- CM3_t02914: tRNA-Met [K14230]
- CM3_t02916: tRNA-Met [K14230]
- CM3_t02920: tRNA-Met [K14230]

This pathway is Integrated stress response (ISR) signaling pathway - Mycoplasmoides genitalium M6282.
KEGG pathway mgq04156
Class: Cellular Processes > Cell growth and death
